Aromatic Compound degradation in an organism or community that the file does not name
Subsystem of SRR9220704.asm1 (Gibbons-Lab/2021_microbiome_course_data), a genome-scale metabolic model of an organism or community that the file does not name. It holds 8 reactions and 7 genes.
The model file names no subsystems; reactions are grouped by the subsystem or pathway that their identifiers have in BiGG, VMH, KEGG or MetaCyc, so a group may be only a fragment of its pathway.

- Benzyl alcohol + NAD+ ⇌ Benzaldehyde + H+ + NADH in the cytosol. Benzyl alcohol dehydrogenase (EC 1.1.1.1, 1.1.1.21, 1.1.1.90), encoded by k141_133_32.
- Benzaldehyde + H2O + NAD+ ⇌ Benzoate + 2 H+ + NADH in the cytosol. Benzaldehyde dehydrogenase (EC 1.2.1.28, 1.2.1.29), encoded by k141_86_4.
- Fumarate + Toluene ⇌ Benzylsuccinate in the cytosol. Benzylsuccinate synthase (EC 4.1.99.11), encoded by k141_122_15 and k141_122_16.
- Benzylsuccinate + Succinyl-CoA ⇌ Benzylsuccinyl-CoA + Succinate in the cytosol. Benzylsuccinate CoA-transferase (EC 2.8.3.15), encoded by k141_160_5.
- Benzylsuccinyl-CoA + FAD ⇌ FADH2 + E-Phenylitaconyl-CoA in the cytosol. Benzylsuccinyl-CoA dehydrogenase, no gene assigned.
- H2O + E-Phenylitaconyl-CoA ⇌ (Hydroxymethylphenyl)succinyl-CoA in the cytosol. Phenylitaconyl-CoA hydratase (EC 4.2.1.-), encoded by k141_22_75.
- (Hydroxymethylphenyl)succinyl-CoA + NAD+ ⇌ H+ + NADH + O-Succinylbenzoyl-CoA in the cytosol. 2-[hydroxy(phenyl)methyl]-succinyl-CoA dehydrogenase, encoded by k141_86_120.
- 4-Hydroxybenzaldehyde + H2O + NAD+ ⇌ 4-Hydroxybenzoate + 2 H+ + NADH in the cytosol. 4-hydroxybenzaldehyde dehydrogenase (EC 1.2.1.28, 1.2.1.64), encoded by k141_86_4.